One subsystem of NT5026 (franciscozorrilla/melanie_screen_GEMs), a genome-scale metabolic model of an organism or community that the file does not name: 4 reactions and 4 genes.
The model file names no subsystems; reactions are grouped by the subsystem or pathway that their identifiers have in BiGG, VMH, KEGG or MetaCyc, so a group may be only a fragment of its pathway.

- 4-Hydroxybutanoyl-CoA => H2O + Vinylacetyl-CoA in the cytosol. 4-hydroxybutanoyl-CoA dehydratase, no gene assigned.
- ATP + Butyrate (n-C4:0) => ADP + Butanoyl phosphate in the cytosol. Butyrate kinase (EC 2.7.2.7), encoded by NZ_CP022464_2_1089 or NZ_CP022464_2_3694.
- Butanoyl-CoA + Phosphate <=> CoA + Butanoyl phosphate in the cytosol. Phosphate butyryltransferase (EC 2.3.1.19), encoded by NZ_CP022464_2_3693 or NZ_CP022464_2_4453.
- CO2 + H2O <=> H+ + Bicarbonate in the cytosol. HCO3 equilibration reaction (EC 4.2.1.1), spontaneous (no gene).

Genes: NZ_CP022464_2_1089, NZ_CP022464_2_3694, NZ_CP022464_2_3693, NZ_CP022464_2_4453

Subsystem: Butanoate metabolism